1307428.4 (emmamglass/PATHGENN): Lipopolysaccharide biosynthesis
Organism: Fusobacterium nucleatum subsp. nucleatum ChDC F316
17 reactions and 22 genes.
The model file names no subsystems; reactions are grouped by the subsystem or pathway that their identifiers have in BiGG, VMH, KEGG or MetaCyc, so a group may be only a fragment of its pathway.
The model names genes by KEGG entries, such as hmc:HYPMC_2860. These are probably homologs, not this organism's own genes.

1. Udp-2,3-Bis(3-Hydroxytetradecanoyl)Glucosamine:2,3-Bis-(3-Hydroxytetradecanoyl)-Alpha-D-Glucosaminyl-1-Phosphate 2,3-Bis(3-Hydroxytetradecanoyl)-Glucosaminyltransferase (rxn03159_c), EC 2.4.1.182
   UDP-2,3-bis(3-hydroxytetradecanoyl)glucosamine + Lipid X <-> Lipid A disaccharide + UDP  (cytosol)
   Genes: hmc:HYPMC_2860 or bacc:BRDCF_p905 or fnu:FN0597

2. Lipid-A 4'-Kinase (rxn27286_c), EC 2.7.1.130
   ATP + Lipid A disaccharide <-> ADP + H+ + Lipid IV(A)  (cytosol)
   Genes: fne:FSDG_00821 or paeu:BN889_03330

3. Cmp-3-Deoxy-D-Manno-Oct-2-Ulosonate:Lipid Iva 3-Deoxy-D-Manno-Oct-2-Ulosonate Transferase (rxn03182_c), EC 2.4.99.12
   Lipid IV(A) + CMP-KDO <-> KDO-lipid IV(A) + CMP + H+  (cytosol)
   Genes: hhl:Halha_2401 or hor:Hore_18890 or aar:Acear_2170 or hni:W911_10755

4. Cmp-3-Deoxy-D-Manno-Oct-2-Ulosonate:(Kdo)-Lipid Iva 3-Deoxy-D-Manno-Oct-2-Ulosonate Transferase (rxn03439_c), EC 2.4.99.13
   CMP-KDO + KDO-lipid IV(A) <-> kdo2-lipid iva + CMP + H+  (cytosol)
   Genes: hhl:Halha_2401 or hor:Hore_18890 or aar:Acear_2170 or hni:W911_10755

5. LAUROYLACYLTRAN-RXN (rxn20026_c), EC 2.3.1.-, 2.3.1.241
   Dodecanoyl-ACP + kdo2-lipid iva <-> Lauroyl-KDO2-lipid IV(A) + ACP  (cytosol)
   Genes: fnc:HMPREF0946_00478

6. Endotoxin Synthesis (myristoyl transferase) (rxn06848_c), EC 2.3.1.-
   kdo2-lipid a + ACP <-> Lauroyl-KDO2-lipid IV(A) + Myristoyl-ACP  (cytosol)
   Genes: btrh:F543_17070

7. (3R)-3-Hydroxymyristoyl-[Acyl-Carrier Protein]:Udp-3-O-[(3R)-3-Hydroxymyristoyl]-Alpha-D-Glucosamine N-Acetyltransferase (rxn06723_c), EC 2.3.1.191
   UDP-2,3-bis(3-hydroxytetradecanoyl)glucosamine + ACP <-> UDP-3-O-(beta-hydroxymyristoyl)-D-glucosamine + HMA  (cytosol)
   Genes: fnu:FN1909

8. LpxC deacetylase (rxn31098_c), EC 3.5.1.108
   UDP-3-O-(beta-hydroxymyristoyl)-N-acetylglucosamine + H2O <-> UDP-3-O-(beta-hydroxymyristoyl)-D-glucosamine + Acetate  (cytosol)
   Genes: fnu:FN0593

9. (R)-3-Hydroxytetradecanoly-[Acyl-Carrier-Protein]:Udp-N-Acetyl-Glucosamine 3-O-(3-Hydroxytetradecanoyl)Transferase (rxn06729_c), EC 2.3.1.129
   UDP-N-acetylglucosamine + H+ + HMA <-> UDP-3-O-(beta-hydroxymyristoyl)-N-acetylglucosamine + ACP  (cytosol)
   Genes: fnu:FN0595

10. sedoheptulose 7-phosphate isomerase (rxn13947_c), EC 5.3.1.28
   Sedoheptulose7-phosphate <-> D-Glycero-D-manno-heptose7-phosphate  (cytosol)
   Genes: fnu:FN0502

11. D-glycero-D-manno-heptose 7-phosphate kinase (rxn13941_c), EC 2.7.1.167
   ATP + D-Glycero-D-manno-heptose7-phosphate <-> D-Glycero-D-manno-heptose1-7-bisphosphate + ADP + H+  (cytosol)
   Genes: fhw:RN87_03155

12. D-glycero-alpha-D-manno-heptose 7-phosphate aldose-ketose-isomerase (rxn16611_c), EC 5.3.1.28
   Sedoheptulose7-phosphate <-> (5R)-5-[(1R)-1-hydroxy-2-(phosphonatooxy)ethyl]-alpha-D-lyxopyranose  (cytosol)
   Genes: fnu:FN0502

13. D-glycero-D-manno-hepose 1-phosphate adenyltransferase (rxn13940_c), EC 2.7.7.70
   D-Glycero-D-manno-heptose1-phosphate + ATP -> ADP-D-glycero-D-manno-heptose + PPi  (cytosol)
   Genes: fhw:RN87_03155 or fne:FSDG_00532

14. ADP-D-glycero-D-manno-heptose 6-epimerase (rxn03511_c), EC 5.1.3.20
   ADP-D-glycero-D-manno-heptose <-> ADP-L-glycero-D-manno-heptose  (cytosol)
   Genes: fnu:FN1703

15. 2-Dehydro-3-deoxy-D-octonate-8-phosphate (rxn32365_c), EC 2.5.1.55, 4.1.2.16
   H2O + Phosphoenolpyruvate + D-Arabinose5-phosphate -> Phosphate + 3-Deoxy-D-manno-octulosonate8-phosphate  (cytosol)
   Genes: fnu:FN1224

16. 3-Deoxy-Manno-Octulosonate-8-Phosphatase (rxn32076_c), EC 3.1.3.45
   3-Deoxy-D-manno-octulosonate8-phosphate + H2O -> Phosphate + KDO  (cytosol)
   Genes: era:ERE_05920 or fnu:FN0213

17. CTP:3-deoxy-D-manno-octulosonate cytidylyltransferase (rxn02405_c), EC 2.7.7.38
   CTP + KDO -> CMP-KDO + PPi + H+  (cytosol)
   Genes: fnu:FN0807

Genes: hhl:Halha_2401, hor:Hore_18890, aar:Acear_2170, hni:W911_10755, hmc:HYPMC_2860, bacc:BRDCF_p905, fnu:FN0597, fnu:FN0502, btrh:F543_17070, fnu:FN0807, fhw:RN87_03155, fne:FSDG_00532, fnu:FN0593, fnc:HMPREF0946_00478, fne:FSDG_00821, paeu:BN889_03330, era:ERE_05920, fnu:FN0213, fnu:FN1909, fnu:FN0595, fnu:FN1703, fnu:FN1224